SRR9205623.asm1 (Gibbons-Lab/2021_microbiome_course_data): Cofactor and Prosthetic Group Metabolism
Organism: an organism or community that the file does not name
15 reactions and 19 genes.
The model file names no subsystems; reactions are grouped by the subsystem or pathway that their identifiers have in BiGG, VMH, KEGG or MetaCyc, so a group may be only a fragment of its pathway.

1. GTP cyclohydrolase II (GTPCII_1)
   GTP + 3 H2O → 2 5 Diamino 6 hydroxy 4 5 phosphoribosylamino pyrimidine + Formate + 2 H+ + Diphosphate  (cytosol)
   Genes: k141_46_144

2. ATP:GTP 3'-diphosphotransferase (GTPDPK_1), EC 2.7.6.5
   ATP + GTP → AMP + Guanosine 3'-diphosphate 5'-triphosphate + H+  (cytosol)
   Genes: k141_46_195

3. Nicotinamide ribonucleotide phosphohydrolase (NMNHYD_1)
   H2O + NMN → Phosphate + N Ribosylnicotinamide  (cytosol)
   Genes: k141_56_122

4. Purine-nucleoside phosphorylase (PNP_1)
   Phosphate + N Ribosylnicotinamide ⇌ Nicotinamide + Alpha-D-Ribose 1-phosphate + H+  (cytosol)
   Genes: k141_46_23

5. Nucleotide phosphatase (NP1_1)
   Nicotinate D-ribonucleoside + Phosphate ⇌ Nicotinate + Alpha-D-Ribose 1-phosphate + H+  (cytosol)
   Genes: k141_46_23

6. Pantothenate synthase (PANTS_1)
   Beta-Alanine + ATP + (R)-Pantoate → AMP + (R)-Pantothenate + Diphosphate + H+  (cytosol)
   Genes: k141_38_131

7. Phosphopantothenate-cysteine ligase (PPNCL2_1)
   D-4'-Phosphopantothenate + CTP + L-Cysteine → N-((R)-4-Phosphopantothenoyl)-L-cysteine + CMP + Diphosphate + H+  (cytosol)
   Genes: k141_56_73

8. Riboflavin synthase (RBFSa_1)
   4-(1-D-Ribitylamino)-5-aminouracil + 3,4-dihydroxy-2-butanone 4-phosphate → 6,7-Dimethyl-8-(1-D-ribityl)lumazine + 2 H2O + Phosphate  (cytosol)
   Genes: k141_56_160

9. Staphyloferrin A Mediated Iron Acquisition (SMIA1)
   Fe2+ + Staphyloferrin A ⇌ Iron bound extracellular staphyloferrin A  (extracellular space)
   Genes: k141_56_112

10. Staphyloferrin B Mediated Iron Acquisition (SMIB1)
   Fe2+ + Staphyloferrin B ⇌ Iron bound extracellular staphyloferrin B  (extracellular space)
   Genes: k141_56_112

11. Superoxide dismutase (SPODM_1)
   2 Superoxide anion + 2 H+ → Hydrogen peroxide + O2  (cytosol)
   Genes: k141_56_30

12. Hydrogen peroxide reductase (thioredoxin) (THIORDXi), EC 1.11.1.15, 1.11.1.16
   Hydrogen peroxide + Reduced thioredoxin → 2 H2O + Oxidized thioredoxin  (cytosol)
   Genes: k141_46_152 or k141_46_36 or k141_56_346 or (k141_35_197 and k141_56_346) or (k141_46_152 and k141_46_36) or (k141_46_192 and k141_46_36) or (k141_46_36 and k141_56_346) or (k141_46_36 and k141_56_346 and k141_56_347)

13. Glycine-cleavage complex (GCCa_1)
   GcvH N6-(lipoyl)lysine + Glycine + H+ → CO2 + S-Aminomethyldihydrolipoylprotein (gcvH)  (cytosol)
   Genes: k141_56_124 and k141_56_63

14. Glycine cleavage complex (GCCb_1)
   S-Aminomethyldihydrolipoylprotein (gcvH) + 5,6,7,8-Tetrahydrofolate → Dihydrolipolprotein (gcvH) + 5,10-Methylenetetrahydrofolate + Ammonium  (cytosol)
   Genes: k141_25_15 and k141_56_63

15. Glycine-cleavage complex (GCCc_1)
   Dihydrolipolprotein (gcvH) + NAD+ ⇌ GcvH N6-(lipoyl)lysine + H+ + NADH  (cytosol)
   Genes: k141_46_171 and k141_56_63

Genes: k141_56_124, k141_56_63, k141_25_15, k141_46_171, k141_46_144, k141_46_195, k141_56_122, k141_46_23, k141_38_131, k141_56_73, k141_56_160, k141_56_112, k141_56_30, k141_46_152, k141_46_36, k141_56_346, k141_35_197, k141_46_192, k141_56_347